Fatty acid oxidation in Salmonella enterica subsp enterica serovar Enteritidis str SL913
Subsystem of AGORA2 Salmonella enterica subsp enterica serovar Enteritidis str SL913, a genome-scale metabolic model of Salmonella enterica subsp enterica serovar Enteritidis str SL913, version 2.01. It holds 20 reactions and 19 genes.

1. acetyl-CoA C-acyltransferase (butanoyl-CoA) (r) (ACACT2r), EC 2.3.1.16
   Acetyl-CoA + Butanoyl-CoA <-> 3-Oxohexanoyl-CoA + CoA  (cytosol)
   Genes: (WP_001248128.1 or SEEEL913_RS36865 or SEEEL913_RS24355 or WP_000438783.1) or (WP_000665980.1 or SEEEL913_RS35050 or SEEEL913_RS24355 or SEEEL913_RS36865)

2. acetyl-CoA C-acyltransferase (hexanoyl-CoA) (r) (ACACT3r), EC 2.3.1.16
   Acetyl-CoA + Hexanoyl-CoA (n-C6:0CoA) <-> 3-Oxooctanoyl-CoA + CoA  (cytosol)
   Genes: WP_001248128.1 or WP_000438783.1 or SEEEL913_RS36865 or SEEEL913_RS24355

3. acetyl-CoA C-acyltransferase (octanoyl-CoA) (r) (ACACT4r), EC 2.3.1.16
   Acetyl-CoA + Octanoyl-CoA (n-C8:0CoA) <-> 3-Oxodecanoyl-CoA + CoA  (cytosol)
   Genes: WP_001248128.1 or SEEEL913_RS24355 or SEEEL913_RS36865 or WP_000438783.1

4. acetyl-CoA C-acyltransferase (decanoyl-CoA) (r) (ACACT5r), EC 2.3.1.16
   Acetyl-CoA + Decanoyl-CoA (n-C10:0CoA) <-> 3-Oxododecanoyl-CoA + CoA  (cytosol)
   Genes: WP_001248128.1 or SEEEL913_RS36865 or SEEEL913_RS24355 or WP_000438783.1

5. acetyl-CoA C-acyltransferase (dodecanoyl-CoA) (r) (ACACT6r), EC 2.3.1.16
   Acetyl-CoA + Dodecanoyl-CoA (n-C12:0CoA) <-> 3-Oxotetradecanoyl-CoA + CoA  (cytosol)
   Genes: WP_001248128.1 or WP_000438783.1 or SEEEL913_RS36865 or SEEEL913_RS24355

6. acetyl-CoA C-acyltransferase (tetradecanoyl-CoA) (r) (ACACT7r), EC 2.3.1.16
   Acetyl-CoA + Tetradecanoyl-CoA (n-C14:0CoA) <-> 3-oxopalmitoyl-CoA(4-) + CoA  (cytosol)
   Genes: WP_001248128.1 or WP_000438783.1 or SEEEL913_RS36865 or SEEEL913_RS24355

7. O-Acylcarnitine acylhydrolase (ACAH)
   H2O + O-Acylcarnitine <-> R total + L-Carnitine + H+  (cytosol)
   Genes: SEEEL913_RS31990 or WP_000815468.1

8. crotonobetainyl-CoA: carnitine CoA transferase (CRNCBCT), EC 2.8.3.21
   L-Carnitine + crotonobetainyl-CoA <-> L-Carnitinyl-CoA + crotonobetaine  (cytosol)
   Genes: SEEEL913_RS41915

9. Butyrobetainyl-CoA conversion to crotonobetainyl-CoA (BBTCOAOX)
   gamma-butyrobetainyl-CoA + NAD+ <-> crotonobetainyl-CoA + H+ + NADH  (cytosol)

10. Acylcoa Hydrolase, Cis, Cis-11, 14-Eicosadienoyl Coenzyme A (CE4843HYDc)
   cis,cis-11,14-eicosadienoyl-CoA + H2O -> CoA + Cis,Cis-11,14-Eicosadienoic Acid + H+  (cytosol)
   Genes: WP_000425484.1 or SEEEL913_RS40185

11. (13Z,16Z)-Docosadi-13,16-enoyl-CoA hydrolase (DCOAH)
   (13Z,16Z)-Docosadi-13,16-enoyl-CoA + H2O <-> CoA + 13,16-Docosadienoic acid + 2 H+  (cytosol)
   Genes: WP_000425484.1 or SEEEL913_RS40185

12. fatty-acyl-ACP hydrolase (FA80ACPHi), EC 3.1.2.21
   H2O + Octanoyl-ACP (n-C8:0ACP) -> acyl carrier protein + H+ + octanoate (n-C8:0)  (cytosol)
   Genes: WP_000425484.1 or SEEEL913_RS40185

13. Acetyl Coenzyme A Acp Transacylase (ACOATA), EC 2.3.1.38
   acyl carrier protein + Acetyl-CoA <-> Acetyl-ACP + CoA  (cytosol)
   Genes: SEEEL913_RS43770 and SEEEL913_RS33120

14. fatty-acyl-ACP hydrolase (FAACPH)
   Decanoyl-ACP (n-C10:0ACP) + H2O <-> acyl carrier protein + caprate + H+  (cytosol)
   Genes: SEEEL913_RS40185 or WP_000425484.1

15. (3S)-3-Hydroxyacyl-CoA:NAD+ oxidoreductase (HACLCOAOR)
   (S)-3-Hydroxyacyl-CoA + NAD+ <-> 3-Oxoacyl-CoA + H+ + NADH  (cytosol)
   Genes: SEEEL913_RS24360 or SEEEL913_RS36870

16. Palmitoyl Coenzyme A Hydrolase (HMR_0366), EC 3.1.2.2
   clupanodonyl CoA + H2O -> clupanodonic acid + CoA + H+  (cytosol)
   Genes: WP_000425484.1 or SEEEL913_RS40185

17. Palmitoyl Coenzyme A Hydrolase (HMR_0382), EC 3.1.2.2
   11Z,14Z,17Z-Eicosatrienoyl Coenzyme A + H2O -> 11,14,17-Eicosatrienoic acid + CoA + H+  (cytosol)
   Genes: SEEEL913_RS40185 or WP_000425484.1

18. Palmitoyl Coenzyme A Hydrolase (HMR_0414), EC 3.1.2.2
   adrenyl coenzyme A + H2O -> adrenic acid + CoA + H+  (cytosol)
   Genes: SEEEL913_RS40185 or WP_000425484.1

19. Palmitoyl-CoA:retinol O-acyltransferase (PCOAAT)
   O2 + Palmitoyl-CoA (n-C16:0CoA) + All-trans-Retinol -> Retinyl Palmitate + CoA + H2O  (cytosol)
   Genes: WP_000086692.1 or SEEEL913_RS37120 or WP_000582935.1

20. (5-Glutamyl)-Peptide:Amino-Acid 5-Glutamyltransferase Arachidonic Acid Metabolism (r0641), EC 3.4.19.14
   H2O + leukotriene C4(2-) <-> L-glutamate + Leukotriene D4  (cytosol)
   Genes: WP_001113059.1